One subsystem of No description (dengxiao01/model_contorl), a genome-scale metabolic model of Mycobacterium tuberculosis variant bovis BCG str. Pasteur 1173P2: 7 reactions and 7 genes.
The model file names no subsystems; reactions are grouped by the subsystem or pathway that their identifiers have in BiGG, VMH, KEGG or MetaCyc, so a group may be only a fragment of its pathway.

1. mnxr100813, EC 4.2.1.19
   D-erythro-1-(imidazol-4-yl)glycerol 3-phosphate ⇌ 3-(imidazol-4-yl)-2-oxopropyl phosphate + H2O  (generic compartment 1)
   Genes: hisB;BCG_1639

2. mnxr95852, EC 2.6.1.9
   3-(imidazol-4-yl)-2-oxopropyl phosphate + L-glutamate ⇌ L-histidinol phosphate + 2-oxoglutarate  (generic compartment 1)
   Genes: hisC;BCG_1638

3. mnxr103169, EC 5.3.1.16
   1-(5-phospho-beta-D-ribosyl)-5-[(5-phospho-beta-D-ribosylamino)methylideneamino]imidazole-4-carboxamide ⇌ 5-[(5-phospho-1-deoxy-D-ribulos-1-ylimino)methylamino]-1-(5-phospho-beta-D-ribosyl)imidazole-4-carboxamide  (generic compartment 1)
   Genes: priA;hisA;BCG_1641

4. mnxr188249, EC 2.4.2.-, 4.1.3.-, 4.3.2.10
   5-amino-1-(5-phospho-beta-D-ribosyl)imidazole-4-carboxamide + D-erythro-1-(imidazol-4-yl)glycerol 3-phosphate + H(+) + L-glutamate ⇌ 5-[(5-phospho-1-deoxy-D-ribulos-1-ylimino)methylamino]-1-(5-phospho-beta-D-ribosyl)imidazole-4-carboxamide + L-glutamine  (generic compartment 1)
   Genes: hisF;BCG_1643

5. mnxr146119, EC 3.5.4.19
   1-(5-phospho-beta-D-ribosyl)-5-[(5-phospho-beta-D-ribosylamino)methylideneamino]imidazole-4-carboxamide ⇌ 1-(5-phospho-beta-D-ribosyl)-5'-AMP + H2O  (generic compartment 1)
   Genes: hisI;BCG_1644

6. mnxr146121, EC 3.6.1.31
   diphosphate + H(+) + 1-(5-phospho-beta-D-ribosyl)-5'-AMP ⇌ 1-(5-phospho-beta-D-ribosyl)-ATP + H2O  (generic compartment 1)
   Genes: hisE;BCG_2139c

7. mnxr153057, EC 2.4.2.17
   5-phospho-alpha-D-ribose 1-diphosphate + ATP ⇌ diphosphate + 1-(5-phospho-beta-D-ribosyl)-ATP  (generic compartment 1)
   Genes: hisG;BCG_2138c

Genes: hisB;BCG_1639, priA;hisA;BCG_1641, hisI;BCG_1644, hisE;BCG_2139c, hisG;BCG_2138c, hisF;BCG_1643, hisC;BCG_1638

Subsystem: Histidine metabolism